One subsystem of C_beijerinckii_13821 (DriesClose/Validation-PaRMMoSaHN), a genome-scale metabolic model of an organism or community that the file does not name: 3 reactions and 1 gene.

1. Testosterone:NADP+ 17-oxidoreductase, EC 1.1.1.64
   NADP + Testosterone ⇌ H+ + NADPH + Androstenedione  (cytosol)
   Genes: EGBHEG_23010

2. Estradiol-17beta:NAD+ 17-oxidoreductase, EC 1.1.1.62
   NAD + Estradiol ⇌ H+ + NADH + Estrone  (cytosol)
   Genes: EGBHEG_23010

3. Estradiol-17beta:NADP+ 17-oxidoreductase, EC 1.1.1.62
   NADP + Estradiol ⇌ H+ + NADPH + Estrone  (cytosol)
   Genes: EGBHEG_23010

Subsystem: testosterone and androsterone degradation to androstendione